AGORA2 Staphylococcus aureus M0144: Fatty acid oxidation
Organism: Staphylococcus aureus M0144
9 reactions and 8 genes.

reaction | equation | compartment | EC | gene rule | PMID
ACACT2r: acetyl-CoA C-acyltransferase (butanoyl-CoA) (r) | Acetyl-CoA + Butanoyl-CoA <-> 3-Oxohexanoyl-CoA + CoA | cytosol | 2.3.1.16 | (UG5_RS10625 or UG5_RS08990 or UG5_RS09585) or (UG5_RS10625 or UG5_RS09585) | -
ACACT3r: acetyl-CoA C-acyltransferase (hexanoyl-CoA) (r) | Acetyl-CoA + Hexanoyl-CoA (n-C6:0CoA) <-> 3-Oxooctanoyl-CoA + CoA | cytosol | 2.3.1.16 | UG5_RS10625 or UG5_RS08990 or UG5_RS09585 | -
ACACT4r: acetyl-CoA C-acyltransferase (octanoyl-CoA) (r) | Acetyl-CoA + Octanoyl-CoA (n-C8:0CoA) <-> 3-Oxodecanoyl-CoA + CoA | cytosol | 2.3.1.16 | UG5_RS09585 or UG5_RS10625 or UG5_RS08990 | -
ACACT5r: acetyl-CoA C-acyltransferase (decanoyl-CoA) (r) | Acetyl-CoA + Decanoyl-CoA (n-C10:0CoA) <-> 3-Oxododecanoyl-CoA + CoA | cytosol | 2.3.1.16 | UG5_RS10625 or UG5_RS08990 or UG5_RS09585 | -
ACACT6r: acetyl-CoA C-acyltransferase (dodecanoyl-CoA) (r) | Acetyl-CoA + Dodecanoyl-CoA (n-C12:0CoA) <-> 3-Oxotetradecanoyl-CoA + CoA | cytosol | 2.3.1.16 | UG5_RS10625 or UG5_RS08990 or UG5_RS09585 | -
ACACT7r: acetyl-CoA C-acyltransferase (tetradecanoyl-CoA) (r) | Acetyl-CoA + Tetradecanoyl-CoA (n-C14:0CoA) <-> 3-oxopalmitoyl-CoA(4-) + CoA | cytosol | 2.3.1.16 | UG5_RS09585 or UG5_RS08990 or UG5_RS10625 | -
ACCOAC: Acetyl Coenzyme A Carboxylase | Acetyl-CoA + ATP + Bicarbonate -> ADP + H+ + Malonyl-CoA + phosphate | cytosol | 6.4.1.2 | UG5_RS15970 or UG5_RS15975 | -
MCOATA: Malonyl Coenzyme A-Acp Transacylase | acyl carrier protein + Malonyl-CoA <-> CoA + Malonyl-[acyl-carrier protein] | cytosol | 2.3.1.85 | UG5_RS13805 | -
ACOATA: Acetyl Coenzyme A Acp Transacylase | acyl carrier protein + Acetyl-CoA <-> Acetyl-ACP + CoA | cytosol | 2.3.1.38 | UG5_RS12515 and UG5_RS12520 | -